One subsystem of Gut microbiome atlas model msp_0214, a genome-scale metabolic model of Alistipes sp. CAG:268 (metagenomic species pangenome msp_0214): 4 reactions.
The model file names no subsystems; reactions are grouped by the subsystem or pathway that their identifiers have in BiGG, VMH, KEGG or MetaCyc, so a group may be only a fragment of its pathway.

reaction | equation | compartment | EC | gene rule | PMID
L-Aspartate 1-carboxy-lyase | L-Aspartate + H+ => CO2 + beta-Alanine | cytosol | 4.1.1.11, 4.1.1.15 | - | -
(R)-Pantoate:beta-alanine ligase (AMP-forming) | ATP + beta-Alanine + Pantoate => PPi + AMP + PAN | cytosol | 6.3.2.1 | - | -
beta-Aminopropion aldehyde:NAD+ oxidoreductase | H2O + NAD + 3-Aminopropanal => NADH + 2 H+ + beta-Alanine | cytosol | 1.2.1.3 | - | -
Propanoyl-CoA:(acceptor) 2,3-oxidoreductase | Acrylyl-CoA + FADH2 => FAD + Propionyl-CoA | cytosol | 1.3.99.3 | - | -

Subsystem: beta-Alanine metabolism